One subsystem of 1407463.3 (emmamglass/Bacterial_Pathogens_GENRE_Database), a genome-scale metabolic model of Helicobacter pylori BM012S: 10 reactions and 10 genes.
The model file names no subsystems; reactions are grouped by the subsystem or pathway that their identifiers have in BiGG, VMH, KEGG or MetaCyc, so a group may be only a fragment of its pathway.
Gene identifiers with a prefix, such as tnr:Thena_1171, appear to be sequence matches in KEGG and can belong to other species.

- Nicotinamide ribonucleotide + H2O <-> N-Ribosylnicotinamide + Phosphate in the cytosol. Nicotinamide ribonucleotide phosphohydrolase (EC 3.1.3.5), encoded by tnr:Thena_1171 or heb:U063_0746.
- Phosphate + N-Ribosylnicotinamide <-> Nicotinamide + H+ + Ribose 1-phosphate in the cytosol. N-Ribosylnicotinamide:orthophosphate ribosyltransferase (EC 2.4.2.1), encoded by heb:U063_0174.
- Nicotinate D-ribonucleoside + Phosphate <-> Niacin + H+ + Ribose 1-phosphate in the cytosol. Nicotinate D-ribonucleoside:orthophosphate ribosyltransferase (EC 2.4.2.1), encoded by heb:U063_0174.
- ATP + Nicotinamide ribonucleotide <-> NAD + PPi in the cytosol. Atp:Nicotinamide-Nucleotide Adenylyltransferase, Nucleus (EC 2.7.7.1, 2.7.7.18), encoded by heb:U063_0272 or wsu:WS0670.
- ATP + NAD <-> NADP + ADP + H+ in the cytosol. Rxnbwi-19.X (EC 2.7.1.23), encoded by heb:U063_1562.
- Iminoaspartate + Glycerone-phosphate -> Quinolinate + 2 H2O + Phosphate + H+ in the cytosol. Quinolinate Synthase (EC 2.5.1.72), encoded by saga:M5M_19155 or heb:U063_0064.
- H2O + Nicotinamide ribonucleotide <-> NH3 + Nicotinate ribonucleotide in the cytosol. Nicotinamide-D-ribonucleotide amidohydrolase (EC 3.5.1.42), encoded by heb:U063_0720.
- Nicotinate ribonucleotide + H2O -> Nicotinate D-ribonucleoside + Phosphate in the cytosol. Nicotinate D-ribonucleotide phosphohydrolase (EC 3.1.3.5), encoded by tnr:Thena_1171 or heb:U063_0746.
- ATP + Nicotinate ribonucleotide -> PPi + Deamido-NAD in the cytosol. Atp:Nicotinamide-Nucleotide Adenylyltransferase, Nucleus (EC 2.7.7.1, 2.7.7.18), encoded by heb:U063_0272 or wsu:WS0670.
- Deamido-NAD + ATP + NH3 -> NAD + PPi + AMP + 2 H+ in the cytosol. Nad(+) Synthetase (EC 6.3.1.5, 6.3.5.1), encoded by heb:U063_0671.

Genes: tnr:Thena_1171, heb:U063_0746, heb:U063_0671, heb:U063_0272, wsu:WS0670, heb:U063_0174, heb:U063_1562, saga:M5M_19155, heb:U063_0064, heb:U063_0720

Subsystem: Nicotinate and nicotinamide metabolism